Gut microbiome atlas model msp_1336: genome-scale metabolic model of Anaerococcus obesiensis == vaginalis (metagenomic species pangenome msp_1336)
An automatically built model of a metagenomic species pangenome from the Human Gut Microbiome Atlas. It has no gene rules.

The model has 1295 reactions, 1310 metabolites and 0 genes. Metabolites by compartment: cytosol 1171, boundary 138, extracellularC 1.
The model file names no subsystems; reactions are grouped by the subsystem or pathway that their identifiers have in BiGG, VMH, KEGG or MetaCyc, so a group may be only a fragment of its pathway.

Subsystems (reactions, genes):
- Reactions with no subsystem: 372, 0
- Transport: 149, 0
- Exchange and demand reactions: 128, 0
- Purine metabolism: 59, 0
- Pyrimidine metabolism: 44, 0
- Glycolysis / Gluconeogenesis: 21, 0
- Arginine and proline metabolism: 20, 0
- Amino sugar and nucleotide sugar metabolism: 18, 0
- Aminoacyl-tRNA biosynthesis: 18, 0
- Nicotinate and nicotinamide metabolism: 16, 0
- Alanine, aspartate and glutamate metabolism: 16, 0
- Cysteine and methionine metabolism: 16, 0
- One carbon pool by folate: 16, 0
- Terpenoid backbone biosynthesis: 16, 0
- Fatty acid biosynthesis: 13, 0
- Drug metabolism - other enzymes: 13, 0
- Glycine, serine and threonine metabolism: 11, 0
- Galactose metabolism: 11, 0
- Phenylalanine, tyrosine and tryptophan biosynthesis: 11, 0
- Glycerolipid metabolism: 11, 0
- Starch and sucrose metabolism: 11, 0
- Pentose phosphate pathway: 11, 0
- Valine, leucine and isoleucine degradation: 11, 0
- Riboflavin metabolism: 10, 0
- Fatty Acid Degradation: 10, 0
- Lysine biosynthesis: 10, 0
- Glycerophospholipid metabolism: 10, 0
- Peptidoglycan biosynthesis: 10, 0
- Porphyrin and chlorophyll metabolism: 9, 0
- Thiamine metabolism: 9, 0
- Butanoate metabolism: 9, 0
- Pantothenate and CoA biosynthesis: 8, 0
- Pyruvate metabolism: 8, 0
- Citrate cycle (TCA cycle): 8, 0
- Ubiquinone and other terpenoid-quinone biosynthesis: 8, 0
- Pentose and glucuronate interconversions: 7, 0
- Folate biosynthesis: 7, 0
- beta-Alanine metabolism: 7, 0
- Fatty acid elongation: 7, 0
- Methane metabolism: 6, 0
- Phenylalanine metabolism: 6, 0
- Histidine metabolism: 6, 0
- Glutathione metabolism: 5, 0
- Propanoate metabolism: 5, 0
- Benzoate degradation: 5, 0
- Fructose and mannose metabolism: 5, 0
- Chloroalkane and chloroalkene degradation: 5, 0
- Nitrogen metabolism: 4, 0
- D-Glutamine and D-glutamate metabolism: 4, 0
- Streptomycin biosynthesis: 4, 0
- Glyoxylate and dicarboxylate metabolism: 4, 0
- Valine, leucine and isoleucine biosynthesis: 4, 0
- Selenocompound metabolism: 4, 0
- Vitamin B6 metabolism: 3, 0
- Ascorbate and aldarate metabolism: 3, 0
- Lipopolysaccharide biosynthesis: 3, 0
- Limonene and pinene degradation: 3, 0
- Polyketide sugar unit biosynthesis: 3, 0
- alpha-Linolenic acid metabolism: 3, 0
- Taurine and hypotaurine metabolism: 2, 0
- D-Alanine metabolism: 2, 0
- Lysine degradation: 2, 0
- Sulfur metabolism: 2, 0
- Carbon fixation in photosynthetic organisms: 2, 0
- Tryptophan metabolism: 2, 0
- Tyrosine metabolism: 2, 0
- Steroid biosynthesis: 2, 0
- Biosynthesis of vancomycin group antibiotics: 2, 0
- Naphthalene degradation: 2, 0
- glycine betaine biosynthesis IV (from glycine): 2, 0
- (aminomethyl)phosphonate degradation: 1, 0
- pyruvate fermentation to acetate and lactate I: 1, 0
- superpathway of chorismate metabolism: 1, 0
- L-proline biosynthesis II (from arginine): 1, 0
- glycerol degradation V: 1, 0
- Synthesis and degradation of ketone bodies: 1, 0
- Aminobenzoate degradation: 1, 0
- succinoglycan biosynthesis: 1, 0
- sedoheptulose bisphosphate bypass: 1, 0
- L-lysine biosynthesis I: 1, 0
- Biotin metabolism: 1, 0
- superpathway of seleno-compound metabolism: 1, 0
- D-Arginine and D-ornithine metabolism: 1, 0
- Caprolactam degradation: 1, 0
- Chlorocyclohexane and chlorobenzene degradation: 1, 0
- poly(ribitol phosphate) wall teichoic acid biosynthesis I (B. subtilis): 1, 0
- acetyl-CoA fermentation to butanoate II: 1, 0
- unsaturated, even numbered fatty acid beta-oxidation: 1, 0
- Phenylpropanoid biosynthesis: 1, 0
- Biosynthesis of ansamycins: 1, 0
- Bisphenol degradation: 1, 0
- Metabolism of xenobiotics by cytochrome P450: 1, 0
- long-chain fatty acid activation: 1, 0
- N-Glycan biosynthesis: 1, 0
- Inositol phosphate metabolism: 1, 0
- Ether lipid metabolism: 1, 0
- Penicillin and cephalosporin biosynthesis: 1, 0
- UREA CYCLE: 1, 0
- vancomycin resistance I: 1, 0
- Biosynthesis of unsaturated fatty acids: 1, 0
- Geraniol degradation: 1, 0
- enterobacterial common antigen biosynthesis: 1, 0
- spermine and spermidine degradation I: 1, 0
- superpathway of phospholipid biosynthesis I (bacteria): 1, 0
- Primary bile acid biosynthesis: 1, 0
- sulfide oxidation III (persulfide dioxygenase): 1, 0
- ketogluconate metabolism: 1, 0
- ATP biosynthesis: 1, 0
- L-leucine degradation I: 1, 0

Biomass reaction Biomass_Bacteria: 54.613 H2O + 59.98 ATP + 0.001787 NAD + 4.5e-05 NADH + 0.000335 NADPH + 0.000112 NADP + 0.000168 CoA + 0.01128 NH3 + 0.000223 FAD + 0.000223 Pyridoxal phosphate + 0.000223 S-Adenosyl-L-methionine + 0.000279 Acetyl-CoA + 0.2557 L-Glutamate + 0.000223 Heme + 0.003008 Mn2+ + 0.5953 Glycine + 0.003008 Zn2+ + 0.4991 L-Alanine + 0.2091 GTP + 0.3334 L-Lysine + 0.2342 L-Aspartate + 0.000223 GSH + 0.00376 Sulfate + 0.2874 L-Arginine + 0.1298 CTP + 0.2557 L-Glutamine + 0.2097 L-Serine + 0.000223 TPP + 0.003008 Cu2+ + 0.1493 L-Methionine + 0.1401 UTP + 0.004512 Ca2+ + 0.05523 L-Tryptophan + 0.18 L-Phenylalanine + 0.134 L-Tyrosine + 3.1e-05 Malonyl-CoA + 9.8e-05 Succinyl-CoA + 0.08899 L-Cysteine + 0.000223 Tetrahydrofolate + 0.004512 Cl- + 0.4378 L-Leucine + 0.02481 dATP + 0.03327 Putrescine + 0.0921 L-Histidine + 0.000223 5-10-Methylenetetrahydrofolate + 0.2148 L-Proline + 0.2342 L-Asparagine + 0.003008 Co2+ + 0.4119 L-Valine + 0.2465 L-Threonine + 0.000223 10-Formyltetrahydrofolate + 0.000223 Chorismate + 0.000223 Riboflavin + 0.02561 dGTP + 0.007519 Mg + 0.006744 Spermidine + 0.2823 L-Isoleucine + 0.000223 5-Methyltetrahydrofolate + 0.02561 dCTP + 0.02481 TTP + 0.000223 Siroheme + 5.5e-05 Bactoprenyl diphosphate + 0.006767 Fe2+ + 0.006767 fe3 + 0.001345 two linked disacharide tripeptide murein units (uncrosslinked, middle of chain) + 0.000605 two disacharide linked murein units, tripeptide crosslinked tetrapeptide (A2pm->D-ala) (middle of chain) + 0.005381 two linked disacharide tetrapeptide murein units (uncrosslinked, middle of chain) + 0.005448 two disacharide linked murein units, tetrapeptide corsslinked tetrapeptide (A2pm->D-ala) (middle of chain) + 0.000673 three disacharide linked murein units (tetrapeptide crosslinked tetrapeptide (A2pm->D-ala) & tetrapeptide corsslinked tetrapeptide (A2pm->D-ala)) (middle of chain) => 59.81 ADP + 58.8062 Phosphate + 0.7498 PPi + 59.81 H+ + Biomass